# Glycine, serine and threonine metabolism - Marivivens sp. LCG002
KEGG pathway malc00260
Organism: Marivivens sp. LCG002 (Prokaryotes > Bacteria > Alphaproteobacteria > Marivivens)
Genes are placed on KEGG's reference pathway by orthology. The organism may not use every step.
Class: Metabolism > Amino acid metabolism

[Serine biosynthesis, glycerate-3P => serine (module M00020, complete in this genome)]
1. 3-Phospho-D-glycerate <=> 3-Phosphonooxypyruvate. 3-Phospho-D-glycerate + NAD+ <=> 3-Phosphonooxypyruvate + NADH + H+ (R01513, EC 1.1.1.95). Catalysed by D-3-phosphoglycerate dehydrogenase / 2-oxoglutarate reductase: serA (QQG91_00265), QQG91_08940.
2. 3-Phosphonooxypyruvate <=> O-Phospho-L-serine. O-Phospho-L-serine + 2-Oxoglutarate <=> 3-Phosphonooxypyruvate + L-Glutamate (R04173, EC 2.6.1.52). Catalysed by phosphoserine aminotransferase: QQG91_00270.
3. O-Phospho-L-serine => L-Serine. O-Phospho-L-serine + H2O <=> L-Serine + Orthophosphate (R00582, EC 3.1.3.3). Catalysed by phosphoserine phosphatase: serB (QQG91_00280).

[Glycine cleavage system (module M00621, complete in this genome)]
1. Glycine + Lipoylprotein <=> [Protein]-S8-aminomethyldihydrolipoyllysine + CO2 (R03425, EC 1.4.4.2). Catalysed by glycine cleavage system P protein (glycine dehydrogenase): gcvP (QQG91_03545).
2. [Protein]-S8-aminomethyldihydrolipoyllysine + Tetrahydrofolate <=> Dihydrolipoylprotein + 5,10-Methylenetetrahydrofolate + Ammonia (R04125, EC 2.1.2.10). Catalysed by glycine cleavage system T protein (aminomethyltransferase): gcvT (QQG91_03535).
3. Dihydrolipoylprotein => Lipoylprotein. Dihydrolipoylprotein + NAD+ <=> Lipoylprotein + NADH + H+ (R03815, EC 1.8.1.4). Catalysed by dihydrolipoyl dehydrogenase: lpdA (QQG91_05065), lpdA (QQG91_11260).
4. From the substrate of step 2: Glycine + Tetrahydrofolate => Ammonia + 5,10-Methylenetetrahydrofolate. Glycine + Tetrahydrofolate + NAD+ <=> 5,10-Methylenetetrahydrofolate + Ammonia + CO2 + NADH + H+ (R01221, EC 1.4.1.27). Catalysed by glycine cleavage system P protein (glycine dehydrogenase): gcvP; dihydrolipoyl dehydrogenase: lpdA; glycine cleavage system T protein (aminomethyltransferase): gcvT; glycine cleavage system H protein: gcvH (QQG91_03540).

[Threonine biosynthesis, aspartate => homoserine => threonine (module M00018, partly present)]
1. L-Aspartate => 4-Phospho-L-aspartate. ATP + L-Aspartate <=> ADP + 4-Phospho-L-aspartate (R00480, EC 2.7.2.4). Catalysed by aspartate kinase: QQG91_01385.
2. 4-Phospho-L-aspartate => L-Aspartate 4-semialdehyde. L-Aspartate 4-semialdehyde + Orthophosphate + NADP+ <=> 4-Phospho-L-aspartate + NADPH + H+ (R02291, EC 1.2.1.11). Catalysed by aspartate-semialdehyde dehydrogenase: QQG91_00360.
3. L-Aspartate 4-semialdehyde <=> L-Homoserine. L-Homoserine + NAD+ <=> L-Aspartate 4-semialdehyde + NADH + H+ (R01773, EC 1.1.1.3). Catalysed by homoserine dehydrogenase: QQG91_03715. Alternatively: L-Homoserine + NADP+ <=> L-Aspartate 4-semialdehyde + NADPH + H+ (R01775, EC 1.1.1.3). Catalysed by homoserine dehydrogenase: QQG91_03715.
4. L-Homoserine => O-Phospho-L-homoserine. Reaction R01771. No gene is listed for this step.
5. O-Phospho-L-homoserine => L-Threonine. O-Phospho-L-homoserine + H2O <=> L-Threonine + Orthophosphate (R01466, EC 4.2.3.1). Catalysed by threonine synthase: thrC (QQG91_11580).

[Betaine degradation, bacteria, betaine => pyruvate (module M00975, partly present)]
1. Betaine => N,N-Dimethylglycine. Reaction R13016. No gene is listed for this step.
2. N,N-Dimethylglycine => Sarcosine. N,N-Dimethylglycine + Tetrahydrofolate + Electron-transferring flavoprotein <=> Sarcosine + 5,10-Methylenetetrahydrofolate + Reduced electron-transferring flavoprotein (R01565, EC 1.5.8.4). Catalysed by dimethylglycine dehydrogenase: QQG91_10850.
3. Sarcosine => Glycine. Sarcosine + H2O + Oxygen <=> Glycine + Formaldehyde + Hydrogen peroxide (R00610, EC 1.5.3.1). Catalysed by sarcosine oxidase, subunit alpha: QQG91_07805; sarcosine oxidase, subunit beta: QQG91_07815; sarcosine oxidase, subunit delta: QQG91_07810; sarcosine oxidase, subunit gamma: QQG91_07800. Alternatively: Sarcosine + Tetrahydrofolate + Oxygen <=> Glycine + 5,10-Methylenetetrahydrofolate + Hydrogen peroxide (R12967, EC 1.5.3.24). Catalysed by sarcosine oxidase, subunit alpha: QQG91_07805; sarcosine oxidase, subunit beta: QQG91_07815; sarcosine oxidase, subunit delta: QQG91_07810; sarcosine oxidase, subunit gamma: QQG91_07800.
4. Glycine <=> L-Serine. 5,10-Methylenetetrahydrofolate + Glycine + H2O <=> Tetrahydrofolate + L-Serine (R00945, EC 2.1.2.1). Catalysed by glycine hydroxymethyltransferase: glyA (QQG91_03170).
5. L-Serine => Pyruvate. L-Serine <=> Pyruvate + Ammonia (R00220, EC 4.3.1.17). Catalysed by L-serine dehydratase: QQG91_03950.

[Ectoine degradation, ectoine => aspartate (module M00919, partly present)]
1. Ectoine => N(alpha)-Acetyl-L-2,4-diaminobutyrate. Ectoine + H2O <=> N(alpha)-Acetyl-L-2,4-diaminobutyrate (R09800, EC 3.5.4.44). Catalysed by ectoine hydrolase: doeA (QQG91_11380).
2. N(alpha)-Acetyl-L-2,4-diaminobutyrate => L-2,4-Diaminobutanoate. N(alpha)-Acetyl-L-2,4-diaminobutyrate + H2O <=> L-2,4-Diaminobutanoate + Acetate (R09801, EC 3.5.1.125). Catalysed by N2-acetyl-L-2,4-diaminobutanoate deacetylase: doeB (QQG91_11375).
3. L-2,4-Diaminobutanoate => L-Aspartate 4-semialdehyde. L-Glutamate + L-Aspartate 4-semialdehyde <=> 2-Oxoglutarate + L-2,4-Diaminobutanoate (R06977, EC 2.6.1.76). Catalysed by L-2,4-diaminobutyrate transaminase: QQG91_11370.
4. L-Aspartate 4-semialdehyde => L-Aspartate. Reaction R09805. No gene is listed for this step.

[Further reactions]
Choline => Betaine aldehyde. Choline + Acceptor <=> Betaine aldehyde + Reduced acceptor (R01025, EC 1.1.99.1). Catalysed by choline dehydrogenase: betA (QQG91_10080).
5-Hydroxyectoine <=> (2S,3S)-2-Acetamido-3-hydroxy-4-aminobutyrate. 5-Hydroxyectoine + H2O <=> (2S,3S)-2-Acetamido-3-hydroxy-4-aminobutyrate (R13638, EC 3.5.4.44). Catalysed by ectoine hydrolase: doeA.
(2S,3S)-2-Acetamido-3-hydroxy-4-aminobutyrate => 4-Amino-L-allothreonine. (2S,3S)-2-Acetamido-3-hydroxy-4-aminobutyrate + H2O <=> 4-Amino-L-allothreonine + Acetate (R13639, EC 3.5.1.125). Catalysed by N2-acetyl-L-2,4-diaminobutanoate deacetylase: doeB.
L-Threonine <=> Glycine. L-Threonine <=> Glycine + Acetaldehyde (R00751, EC 4.1.2.48). Catalysed by threonine aldolase: QQG91_10515.
Glycine <=> Glyoxylate. Glycine + 2-Oxoglutarate <=> Glyoxylate + L-Glutamate (R00372, EC 2.6.1.44). Catalysed by alanine-glyoxylate transaminase / serine-glyoxylate transaminase / serine-pyruvate transaminase: QQG91_10305.
Creatine => Sarcosine. Creatine + H2O <=> Sarcosine + Urea (R01566, EC 3.5.3.3). Catalysed by creatinase: QQG91_01510.
Glycine => 5-Aminolevulinate. Succinyl-CoA + Glycine <=> 5-Aminolevulinate + CoA + CO2 (R00830, EC 2.3.1.37). Catalysed by 5-aminolevulinate synthase: hemA (QQG91_04980), hemA (QQG91_10865).
Glycine <=> L-Allothreonine. L-Allothreonine <=> Glycine + Acetaldehyde (R06171, EC 4.1.2.48). Catalysed by threonine aldolase: QQG91_10515.
L-Serine <=> Hydroxypyruvate. L-Serine + Pyruvate <=> Hydroxypyruvate + L-Alanine (R00585, EC 2.6.1.51). Catalysed by alanine-glyoxylate transaminase / serine-glyoxylate transaminase / serine-pyruvate transaminase: QQG91_10305.
L-Serine <=> Glycine. L-Serine + Glyoxylate <=> Hydroxypyruvate + Glycine (R00588, EC 2.6.1.45). Catalysed by alanine-glyoxylate transaminase / serine-glyoxylate transaminase / serine-pyruvate transaminase: QQG91_10305.
L-Serine => Phosphatidylserine. CDP-diacylglycerol + L-Serine <=> CMP + Phosphatidylserine (R01800, EC 2.7.8.8). Catalysed by CDP-diacylglycerol---serine O-phosphatidyltransferase: pssA (QQG91_03915).
L-Serine => L-Tryptophan. L-Serine + Indoleglycerol phosphate <=> L-Tryptophan + D-Glyceraldehyde 3-phosphate + H2O (R02722, EC 4.2.1.20). Catalysed by tryptophan synthase alpha chain: trpA (QQG91_11930); tryptophan synthase beta chain: trpB (QQG91_11975).
D-Glycerate => 2-Phospho-D-glycerate. D-Glycerate + ATP <=> 2-Phospho-D-glycerate + ADP (R08572, EC 2.7.1.165). Catalysed by glycerate 2-kinase: QQG91_07880.
2-Phospho-D-glycerate <=> 3-Phospho-D-glycerate (R01518, EC 5.4.2.12). Catalysed by 2,3-bisphosphoglycerate-independent phosphoglycerate mutase: gpmI (QQG91_00315).

[Other genes on the map]
QQG91_01815: glyoxylate/hydroxypyruvate reductase

[Modules complete in this genome]
Serine biosynthesis, glycerate-3P => serine (M00020)
Glycine cleavage system (M00621)
